Gut microbiome atlas model msp_1070: Fatty acid biosynthesis
Organism: [Butyricicoccus] pullicaecorum (metagenomic species pangenome msp_1070)
32 reactions.
The model file names no subsystems; reactions are grouped by the subsystem or pathway that their identifiers have in BiGG, VMH, KEGG or MetaCyc, so a group may be only a fragment of its pathway.

1. Acetyl-CoA:carbon-dioxide ligase (ADP-forming), EC 6.4.1.2
   ATP + Acetyl-CoA + H2CO3 <=> ADP + Phosphate + H+ + Malonyl-CoA  (cytosol)

2. Butyryl-[acyl-carrier protein]:malonyl-CoA, EC 1.3.1.9, 2.3.1.86
   NADH + H+ + But-2-enoyl-[acyl-carrier protein] => NAD + Butyryl-ACP  (cytosol)

3. butyryl-[acyl-carrier protein]:malonyl-[acyl-carrier-protein], EC 2.3.1.41, 2.3.1.85, 2.3.1.86, 2.3.1.179, 2.3.1.180
   H+ + Butyryl-ACP + Malonyl-acyl-carrierprotein- => CO2 + 3-Oxohexanoyl-[acp] + ACP  (cytosol)

4. (3R)-3-Hydroxyhexanoyl-[acyl-carrier-protein]:NADP+ oxidoreductase, EC 1.1.1.100, 2.3.1.85, 2.3.1.86
   NADPH + H+ + 3-Oxohexanoyl-[acp] => NADP + D-3-Hydroxyhexanoyl-[acp]  (cytosol)

5. Tetradecanoyl-[acyl-carrier protein]:malonyl-CoA, EC 1.3.1.9, 2.3.1.86
   NADH + H+ + (2E)-Tetradecenoyl-[acp] => NAD + Myristoyl-ACP  (cytosol)

6. Tetradecanoyl-[acyl-carrier protein]:malonyl-[acyl-carrier-protein], EC 2.3.1.41, 2.3.1.85, 2.3.1.86, 2.3.1.179, 2.3.1.180
   H+ + Myristoyl-ACP + Malonyl-acyl-carrierprotein- => CO2 + 3-oxohexadecanoyl-acp + ACP  (cytosol)

7. (3R)-3-Hydroxypalmitoyl-[acyl-carrier-protein]:NADP+ oxidoreductase, EC 1.1.1.100, 2.3.1.85, 2.3.1.86
   NADPH + H+ + 3-oxohexadecanoyl-acp => NADP + R-3-hydroxypalmitoyl-acyl-carrierprotein-  (cytosol)

8. fatty-acyl-ACP hydrolase, EC 3.1.2.14
   H2O + Myristoyl-ACP => H+ + Myristic acid + ACP  (cytosol)

9. Dodecanoyl-[acyl-carrier protein]:malonyl-CoA, EC 1.3.1.9, 2.3.1.86
   NADH + H+ + (2E)-Dodecenoyl-[acp] => NAD + Dodecanoyl-ACP  (cytosol)

10. dodecanoyl-[acyl-carrier-protein]:malonyl-[acyl-carrier-protein], EC 2.3.1.41, 2.3.1.85, 2.3.1.86, 2.3.1.179, 2.3.1.180
   H+ + Dodecanoyl-ACP + Malonyl-acyl-carrierprotein- => CO2 + 3-oxotetradecanoyl-acp + ACP  (cytosol)

11. (3R)-3-Hydroxytetradecanoyl-[acyl-carrier-protein]:NADP+, EC 1.1.1.100, 2.3.1.85, 2.3.1.86
   NADPH + H+ + 3-oxotetradecanoyl-acp => NADP + HMA  (cytosol)

12. Dodecanoyl-[acyl-carrier-protein] hydrolase, EC 3.1.2.21, 3.1.2.14
   H2O + Dodecanoyl-ACP => H+ + ddca + ACP  (cytosol)

13. Octanoyl-[acyl-carrier protein]:malonyl-CoA, EC 1.3.1.9, 2.3.1.86
   NADH + H+ + (2E)-Octenoyl-[acp] => NAD + Octanoyl-ACP  (cytosol)

14. Octanoyl-[acyl-carrier protein]:malonyl-[acyl-carrier-protein], EC 2.3.1.41, 2.3.1.85, 2.3.1.86, 2.3.1.179, 2.3.1.180
   H+ + Octanoyl-ACP + Malonyl-acyl-carrierprotein- => CO2 + 3-oxodecanoyl-acp + ACP  (cytosol)

15. (3R)-3-Hydroxydecanoyl-[acyl-carrier-protein]:NADP+ oxidoreductase, EC 1.1.1.100, 2.3.1.85, 2.3.1.86
   NADPH + H+ + 3-oxodecanoyl-acp => NADP + (R)-3-Hydroxydecanoyl-[acyl-carrier protein]  (cytosol)

16. fatty-acyl-ACP hydrolase, EC 3.1.2.14, 3.1.2.-
   H2O + Octanoyl-ACP => H+ + octanoate + ACP  (cytosol)

17. Hexanoyl-[acyl-carrier protein]:malonyl-CoA, EC 1.3.1.9, 2.3.1.86
   NADH + H+ + (2E)-Hexenoyl-[acp] => NAD + Hexanoyl-ACP  (cytosol)

18. hexanoyl-[acyl-carrier protein]:malonyl-[acyl-carrier-protein], EC 2.3.1.41, 2.3.1.85, 2.3.1.86, 2.3.1.179, 2.3.1.180
   H+ + Hexanoyl-ACP + Malonyl-acyl-carrierprotein- => CO2 + 3-oxooctanoyl-acp + ACP  (cytosol)

19. (3R)-3-Hydroxyoctanoyl-[acyl-carrier-protein]:NADP+ oxidoreductase, EC 1.1.1.100, 2.3.1.85, 2.3.1.86
   NADPH + H+ + 3-oxooctanoyl-acp => NADP + (R)-3-Hydroxyoctanoyl-[acyl-carrier protein]  (cytosol)

20. Decanoyl-[acyl-carrier protein]:malonyl-CoA, EC 1.3.1.9, 2.3.1.86
   NADH + H+ + (2E)-Decenoyl-[acp] => NAD + Decanoyl-ACP  (cytosol)

21. Decanoyl-[acyl-carrier protein]:malonyl-[acyl-carrier-protein], EC 2.3.1.41, 2.3.1.85, 2.3.1.86, 2.3.1.179, 2.3.1.180
   H+ + Decanoyl-ACP + Malonyl-acyl-carrierprotein- => CO2 + 3-oxododecanoyl-acp + ACP  (cytosol)

22. (3R)-3-Hydroxydodecanoyl-[acyl-carrier-protein]:NADP+ oxidoreductase, EC 1.1.1.100, 2.3.1.85, 2.3.1.86
   NADPH + H+ + 3-oxododecanoyl-acp => NADP + D-3-Hydroxydodecanoyl-[acp]  (cytosol)

23. fatty-acyl-ACP hydrolase, EC 3.1.2.14, 3.1.2.-
   H2O + Decanoyl-ACP => H+ + Decanoate + ACP  (cytosol)

24. Hexadecanoyl-[acyl-carrier protein]:malonyl-CoA, EC 1.3.1.9, 2.3.1.86
   NADH + H+ + (2E)-Hexadecenoyl-[acp] => NAD + hexadecanoyl-acp  (cytosol)

25. Oleoyl-[acyl-carrier-protein] hydrolase, EC 2.3.1.85, 3.1.2.14
   H2O + hexadecanoyl-acp => H+ + Palmitate + ACP  (cytosol)

26. Palmitate:CoA ligase (AMP-forming), EC 6.2.1.3
   ATP + CoA + H+ + Palmitate => PPi + AMP + Palmitoyl-CoA  (cytosol)

27. (3R)-3-Hydroxybutanoyl-[acyl-carrier protein]:NADP+ oxidoreductase, EC 1.1.1.100, 2.3.1.85, 2.3.1.86
   NADP + (R)-3-Hydroxybutanoyl-[acyl-carrier protein] <=> NADPH + H+ + Acetoacetyl-ACP  (cytosol)

28. Acyl-[acyl-carrier-protein]:malonyl-[acyl-carrier-protein], EC 2.3.1.41, 2.3.1.85, 2.3.1.86, 2.3.1.179, 2.3.1.180
   H+ + Malonyl-acyl-carrierprotein- + Acetyl-ACP => CO2 + Acetoacetyl-ACP + ACP  (cytosol)

29. Oleoyl-[acyl-carrier-protein] hydrolase, EC 3.1.2.14
   H2O + Octadecenoyl-ACP => H+ + Oleate + ACP  (cytosol)

30. 3oxoacyl-acp reductase (c18:0), EC 1.1.1.100
   NADPH + H+ + 3-Oxostearoyl-[acp] => NADP + 3-Hydroxystearoyl-[acp]  (cytosol)

31. rxn07579, EC 1.3.1.-
   NADH + H+ + (2E)-Octadecenoyl-[acp] => NAD + Stearoyl-[acyl-carrier protein]  (cytosol)

32. fatty-acyl-ACP hydrolase, EC 3.1.2.14
   H2O + Octadecanoyl-ACP => H+ + ocdca + ACP  (cytosol)